Polyamine Metabolism in Vibrio cholerae O395
Subsystem of Vibrio_cholerae_O395_SEED_model (yw595/SEED), a genome-scale metabolic model of Vibrio cholerae O395. It holds 4 reactions and 5 genes.

1. L-Arginine carboxy-lyase, EC 4.1.1.19
   L-Arginine + H+ => CO2 + Agmatine  (cytosol)
   Genes: (peg.3155) or (peg.365)

2. Agmatine amidinohydrolase, EC 3.5.3.11
   H2O + Agmatine <=> Urea + Putrescine  (cytosol)
   Genes: peg.366

3. L-Ornithine carboxy-lyase, EC 4.1.1.17
   Ornithine + H+ => CO2 + Putrescine  (cytosol)
   Genes: peg.159

4. Methylthioadenosine methylthioribohydrolase, EC 3.2.2.9
   H2O + 5-Methylthioadenosine <=> Adenine + 5-Methylthio-D-ribose  (cytosol)
   Genes: peg.2562

Genes: peg.3155, peg.365, peg.159, peg.2562, peg.366